Terpenoid backbone biosynthesis in Salmonella enterica subsp enterica serovar Enteritidis str 08 0128
Subsystem of AGORA2 Salmonella enterica subsp enterica serovar Enteritidis str 08 0128, a genome-scale metabolic model of Salmonella enterica subsp enterica serovar Enteritidis str 08 0128, version 2.01. It holds 15 reactions and 9 genes.

1. 1-deoxy-D-xylulose 5-phosphate synthase, EC 4.1.3.37
   Glyceraldehyde 3-phosphate + H+ + Pyruvate → CO2 + 1-deoxy-D-xylulose 5-phosphate  (cytosol)
   Genes: 1182760.3.3195.peg

2. 1-deoxy-D-xylulose reductoisomerase, reversible, EC 1.1.1.267
   1-deoxy-D-xylulose 5-phosphate + H+ + NADPH ⇌ 2-C-methyl-D-erythritol 4-phosphate + NADP+  (cytosol)
   Genes: YS5_RS0113620

3. 2-C-methyl-D-erythritol 4-phosphate cytidylyltransferase, EC 2.7.7.60
   2-C-methyl-D-erythritol 4-phosphate + CTP + H+ → 4-(cytidine 5-diphospho)-2-C-methyl-D-erythritol + Diphosphate  (cytosol)
   Genes: YS5_RS0112255

4. 4-(cytidine 5-diphospho)-2-C-methyl-D-erythritol kinase, EC 2.7.1.148
   4-(cytidine 5-diphospho)-2-C-methyl-D-erythritol + ATP → 2-phospho-4-(cytidine 5-diphospho)-2-C-methyl-D-erythritol + ADP + H+  (cytosol)
   Genes: YS5_RS0101170

5. 2-C-methyl-D-erythritol 2,4-cyclodiphosphate synthase, EC 4.6.1.12
   2-phospho-4-(cytidine 5-diphospho)-2-C-methyl-D-erythritol → 2-C-methyl-D-erythritol 2,4-cyclodiphosphate + CMP  (cytosol)
   Genes: YS5_RS0112250

6. 2C-methyl-D-erythritol 2,4 cyclodiphosphate dehydratase, EC 1.17.7.1
   2-C-methyl-D-erythritol 2,4-cyclodiphosphate + NADH → 1-hydroxy-2-methyl-2-(E)-butenyl 4-diphosphate + H2O + NAD+  (cytosol)
   Genes: YS5_RS0116940

7. 1-hydroxy-2-methyl-2-(E)-butenyl 4-diphosphate reductase (dmpp), EC 1.17.1.2
   1-hydroxy-2-methyl-2-(E)-butenyl 4-diphosphate + H+ + NADH → Dimethylallyl diphosphate + H2O + NAD+  (cytosol)
   Genes: YS5_RS0118155

8. 4-hydroxy-3-methylbut-2-enyl diphosphate reductase (NADP), reversible, EC 1.17.1.2
   1-hydroxy-2-methyl-2-(E)-butenyl 4-diphosphate + H+ + NADPH ⇌ Dimethylallyl diphosphate + H2O + NADP+  (cytosol)
   Genes: YS5_RS0118155

9. 1-hydroxy-2-methyl-2-(E)-butenyl 4-diphosphate reductase (ipdp), EC 1.17.1.2
   1-hydroxy-2-methyl-2-(E)-butenyl 4-diphosphate + H+ + NADH → H2O + Isopentenyl diphosphate + NAD+  (cytosol)
   Genes: YS5_RS0118155

10. geranylgeranyltranstransferase, EC 2.5.1.81
   2-trans,6-trans,10-trans-geranylgeranyl diphosphate(3-) + Isopentenyl diphosphate → all-trans-Pentaprenyl diphosphate + Diphosphate  (cytosol)
   Genes: YS5_RS0120650

11. trans-pentaprenyltranstransferase, EC 2.5.1.90
   Isopentenyl diphosphate + all-trans-Pentaprenyl diphosphate → all-trans-Hexaprenyl diphosphate + Diphosphate  (cytosol)
   Genes: YS5_RS0120650

12. trans-hexaprenyltranstransferase, EC 2.5.1.30
   all-trans-Hexaprenyl diphosphate + Isopentenyl diphosphate → all-trans-Heptaprenyl diphosphate + Diphosphate  (cytosol)
   Genes: YS5_RS0120650

13. all-trans-Heptaprenyltransferase, EC 2.5.1.90
   all-trans-Heptaprenyl diphosphate + Isopentenyl diphosphate → all-trans-Octaprenyl diphosphate + Diphosphate  (cytosol)
   Genes: YS5_RS0120650

14. isopentenyl-diphosphateNAD(P)+ oxidoreductase, EC 1.17.1.2
   1-hydroxy-2-methyl-2-(E)-butenyl 4-diphosphate + H+ + NADPH → H2O + Isopentenyl diphosphate + NADP+  (cytosol)
   Genes: YS5_RS0118155

15. solanesyl-diphosphate:4-hydroxybenzoate nonaprenyltransferase
   4-hydroxybenzoate + all-trans-Nonaprenyl diphosphate; solanesyl diphosphate ⇌ Nonaprenyl-4-hydroxybenzoate + Diphosphate  (cytosol)
   Genes: YS5_RS0121960